Oxidative Phosphorylation in an organism or community that the file does not name
Subsystem of NausubeliERTm2 (maureencarey/paradigm), a genome-scale metabolic model of an organism or community that the file does not name. It holds 8 reactions and 9 genes.
The model file names no subsystems; reactions are grouped by the subsystem or pathway that their identifiers have in BiGG, VMH, KEGG or MetaCyc, so a group may be only a fragment of its pathway.

- H+ + NADPH + Oxidized thioredoxin -> NADP+ + Reduced thioredoxin in the cytoplasm. Thioredoxin reductase (NADPH) (EC 1.6.4.5, 1.8.1.9), encoded by NERG_00789-t26_1-p1 or NERG_00794-t26_1-p1. KEGG R02016; MetaNetX MNXR104766.
- Glycerol 3-phosphate + Menaquinone 8 -> Dihydroxyacetone phosphate + Menaquinol 8 in the cytoplasm. Glycerol-3-phosphate dehydrogenase (menaquinone-8), encoded by NERG_00810-t26_1-p1. Rhea 29223, 29225; MetaNetX MNXR99881.
- Glycerol 3-phosphate + Ubiquinone-8 -> Dihydroxyacetone phosphate + Ubiquinol-8 in the cytoplasm. Glycerol-3-phosphate dehydrogenase (ubiquinone-8), encoded by NERG_00810-t26_1-p1. Rhea 28751, 28754; MetaNetX MNXR99880.
- ATP [cytoplasm] + Calcium [extracellular] + H2O [cytoplasm] -> ADP [cytoplasm] + Calcium [cytoplasm] + H+ [cytoplasm] + Phosphate [cytoplasm]. Calcium transport via ABC system (EC 3.6.3.8), encoded by NERG_00324-t26_1-p1 or NERG_02045-t26_1-p1. Rhea 18105, 18107; MetaNetX MNXR96434.
- 2-Demethylmenaquinone 8 + Glycerol 3-phosphate -> 2-Demethylmenaquinol 8 + Dihydroxyacetone phosphate in the cytoplasm. Glycerol-3-phosphate dehydrogenase (demethylmenaquinone-8) (EC 1.1.99.5), encoded by NERG_00810-t26_1-p1. MetaNetX MNXR99882.
- ADP [cytoplasm] + 4 H+ [extracellular] + Phosphate [cytoplasm] -> ATP [cytoplasm] + H2O [cytoplasm] + 3 H+ [cytoplasm]. ATP synthase (four protons for one ATP) (EC 3.6.3.14), encoded by (NERG_00783-t26_1-p1 and NERG_01588-t26_1-p1 and NERG_02327-t26_1-p1) or (NERG_00783-t26_1-p1 and NERG_02327-t26_1-p1) or NERG_00783-t26_1-p1 or NERG_01588-t26_1-p1. MetaNetX MNXR96136.
- H2O + Diphosphate -> 2 Phosphate in the cytoplasm. Inorganic diphosphatase (EC 3.6.1.1), encoded by NERG_02179-t26_1-p1. Rhea 24576, 24579; KEGG R00004; MetaNetX MNXR100808.
- H2O + Diphosphate -> 2 Phosphate in the cytoplasm. Inorganic pyrophosphatase (EC 3.6.1.1), encoded by NERG_02179-t26_1-p1. Rhea 24576, 24579; KEGG R00004; MetaNetX MNXR100808.